Fluorobenzoate degradation in Escherichia coli 88 0221
Subsystem of AGORA2 Escherichia coli 88 0221, a genome-scale metabolic model of Escherichia coli 88 0221, version 2.01. It holds 3 reactions and 1 gene.

1. 3-fluorocyclohexadiene-cis,cis-1,2-diol-1-carboxylate:NAD+oxidoreductase (decarboxylating) (3FCHDCOR)
   3-Fluorocyclohexadiene-cis,cis-1,2-diol-1-carboxylate + Nicotinamide adenine dinucleotide -> 3-Fluorocatechol + Carbon dioxide + Nicotinamide adenine dinucleotide - reduced  (cytosol)
   Genes: WP_000347633.1

2. 4-fluorocyclohexadiene-cis,cis-1,2-diol-1-carboxylate:NAD+oxidoreductase (decarboxylating) (4FCHDCOR)
   4-Fluorocyclohexadiene-cis,cis-1,2-diol-1-carboxylate + Nicotinamide adenine dinucleotide <-> 4-Fluorocatechol + Carbon dioxide + Nicotinamide adenine dinucleotide - reduced  (cytosol)
   Genes: WP_000347633.1

3. 5-Fluorocyclohexadiene-cis,cis-1,2-diol-1-carboxylate:NAD+oxidoreductase (decarboxylating) (5FCHDCOR)
   5-Fluorocyclohexadiene-cis,cis-1,2-diol-1-carboxylate + Nicotinamide adenine dinucleotide <-> 4-Fluorocatechol + Carbon dioxide + Nicotinamide adenine dinucleotide - reduced  (cytosol)
   Genes: WP_000347633.1